Cardiolipin Biosynthesis CL(20:4(5Z,8Z,11Z,14Z)/18:2(9Z,12Z)/22:5(7Z,10Z,13Z,16Z,19Z)/22:5(7Z,10Z,13Z,16Z,19Z)) (SMP0079888, PW080904)

Organism: Bos taurus
Category: Metabolic

Reactions and transport:
1. NADH + Dihydroxyacetone phosphate + Hydrogen Ion => NAD + Glycerol 3-phosphate; enzyme: Glycerol-3-phosphate dehydrogenase [NAD(+)], cytoplasmic (GPD1)
2. Arachidonyl-CoA + Glycerol 3-phosphate => Coenzyme A + LPA(20:4(5Z,8Z,11Z,14Z)/0:0); enzyme: Dihydroxyacetone phosphate acyltransferase (GNPAT)
3. Linoleoyl-CoA + LPA(20:4(5Z,8Z,11Z,14Z)/0:0) => PA(20:4(5Z,8Z,11Z,14Z)/18:2(9Z,12Z)) + Coenzyme A; enzyme: 1-acyl-sn-glycerol-3-phosphate acyltransferase delta (AGPAT4)
4. Transport: PA(20:4(5Z,8Z,11Z,14Z)/18:2(9Z,12Z)) [Mitochondrial Outer Membrane] => PA(20:4(5Z,8Z,11Z,14Z)/18:2(9Z,12Z)) [Mitochondrial Inner Membrane]
5. PA(20:4(5Z,8Z,11Z,14Z)/18:2(9Z,12Z)) + Cytidine triphosphate => CDP-DG(20:4(5Z,8Z,11Z,14Z)/18:2(9Z,12Z)) + Pyrophosphate; enzyme: Phosphatidate cytidylyltransferase 2 (CDS2); EC 2.7.7.41
6. CDP-DG(20:4(5Z,8Z,11Z,14Z)/18:2(9Z,12Z)) + Glycerol 3-phosphate => Cytidine monophosphate + PGP(20:4(5Z,8Z,11Z,14Z)/18:2(9Z,12Z)); enzyme: CDP-diacylglycerol--glycerol-3-phosphate 3-phosphatidyltransferase, mitochondrial (PGS1); EC 2.7.8.5
7. Water + PGP(20:4(5Z,8Z,11Z,14Z)/18:2(9Z,12Z)) => PG(20:4(5Z,8Z,11Z,14Z)/18:2(9Z,12Z)) + Phosphate; enzyme: Protein tyrosine phosphatase, mitochondrial 1 (PTPMT1)
8. PG(20:4(5Z,8Z,11Z,14Z)/18:2(9Z,12Z)) + CDP-DG(22:5(7Z,10Z,13Z,16Z,19Z)/22:5(7Z,10Z,13Z,16Z,19Z)) => Cytidine monophosphate + CL(20:4(5Z,8Z,11Z,14Z)/18:2(9Z,12Z)/22:5(7Z,10Z,13Z,16Z,19Z)/22:5(7Z,10Z,13Z,16Z,19Z)); enzyme: CRLS1 protein (CRLS1)

Linked pathways:
Glycolysis via Dihydroxyacetone phosphate

Proteins:
Glycerol-3-phosphate dehydrogenase [NAD(+)], cytoplasmic (GPD1, Q5EA88); Phosphatidate cytidylyltransferase 2 (CDS2, A0JNC1); Dihydroxyacetone phosphate acyltransferase (GNPAT, A4IF87); CDP-diacylglycerol--glycerol-3-phosphate 3-phosphatidyltransferase, mitochondrial (PGS1, Q2KJ28); CRLS1 protein (CRLS1, A5PJS7); Protein tyrosine phosphatase, mitochondrial 1 (PTPMT1, Q2NKZ7); 1-acyl-sn-glycerol-3-phosphate acyltransferase delta (AGPAT4, Q5E9R2)

Metabolites:
Arachidonyl-CoA; CDP-DG(20:4(5Z,8Z,11Z,14Z)/18:2(9Z,12Z)); CDP-DG(22:5(7Z,10Z,13Z,16Z,19Z)/22:5(7Z,10Z,13Z,16Z,19Z)); CL(20:4(5Z,8Z,11Z,14Z)/18:2(9Z,12Z)/22:5(7Z,10Z,13Z,16Z,19Z)/22:5(7Z,10Z,13Z,16Z,19Z)); Coenzyme A; Cytidine monophosphate; Cytidine triphosphate; Dihydroxyacetone phosphate; Glycerol 3-phosphate; Hydrogen Ion; LPA(20:4(5Z,8Z,11Z,14Z)/0:0); Linoleoyl-CoA; NAD; NADH; PA(20:4(5Z,8Z,11Z,14Z)/18:2(9Z,12Z)); PG(20:4(5Z,8Z,11Z,14Z)/18:2(9Z,12Z)); PGP(20:4(5Z,8Z,11Z,14Z)/18:2(9Z,12Z)); Phosphate; Pyrophosphate; Water

Summary:
Cardiolipin (CL) is an important component of the inner mitochondrial membrane where it constitutes about 20% of the total lipid composition. It is essential for the optimal function of numerous enzymes that are involved in mitochondrial energy metabolism. (Wikipedia) Cardiolipin biosynthesis occurs mainly in the mitochondria, but there also exists an alternative synthesis route for CDP-diacylglycerol that takes place in the endoplasmic reticulum. This second route may supplement this pathway. All membrane-localized enzymes are coloured dark green in the image. First, dihydroxyacetone phosphate (or glycerone phosphate) from glycolysis is used by the cytosolic enzyme glycerol-3-phosphate dehydrogenase [NAD(+)] to synthesize sn-glycerol 3-phosphate. Second, the mitochondrial outer membrane enzyme glycerol-3-phosphate acyltransferase esterifies an acyl-group to the sn-1 position of sn-glycerol 3-phosphate to form 1-acyl-sn-glycerol 3-phosphate (lysophosphatidic acid or LPA). Third, the enzyme 1-acyl-sn-glycerol-3-phosphate acyltransferase converts LPA into phosphatidic acid (PA or 1,2-diacyl-sn-glycerol 3-phosphate) by esterifying an acyl-group to the sn-2 position of the glycerol backbone. PA is then transferred to the inner mitochondrial membrane to continue cardiolipin synthesis. Fourth, magnesium-dependent phosphatidate cytidylyltransferase catalyzes the conversion of PA into CDP-diacylglycerol. Fifth, CDP-diacylglycerol--glycerol-3-phosphate 3-phosphatidyltransferase synthesizes phosphatidylglycerophosphate (PGP). Sixth, phosphatidylglycerophosphatase and protein-tyrosine phosphatase dephosphorylates PGP to form phosphatidylglycerol (PG). Last, cardiolipin synthase catalyzes the synthesis of cardiolipin by transferring a phosphatidyl group from a second CDP-diacylglycerol to PG. It requires a divalent metal cation cofactor.